A KEGG organism pathway
Organism: Agrobacterium cucumeris (Prokaryotes > Bacteria > Alphaproteobacteria > Agrobacterium) (part 3 of 8)
Derived from the reference map by orthology, which does not show that the pathway is active here.

## Reaction sequence 35
(3) Dihydrolipoylprotein <=> Lipoylprotein. Dihydrolipoylprotein + NAD+ <=> Lipoylprotein + NADH + H+ (R03815, EC 1.8.1.4). Catalysed by dihydrolipoyl dehydrogenase: lpdA.
(4) From the substrate of step 2: Glycine + Tetrahydrofolate <=> Ammonia + 5,10-Methylenetetrahydrofolate. Glycine + Tetrahydrofolate + NAD+ <=> 5,10-Methylenetetrahydrofolate + Ammonia + CO2 + NADH + H+ (R01221, EC 1.4.1.27). Catalysed by glycine cleavage system P protein (glycine dehydrogenase): gcvP; dihydrolipoyl dehydrogenase: lpdA; glycine cleavage system T protein (aminomethyltransferase): gcvT; glycine cleavage system H protein: gcvH (KZ699_05730).

## Reaction sequence 36
(1) 3-Methyl-2-oxobutanoic acid + Acetyl-CoA <=> alpha-Isopropylmalate. alpha-Isopropylmalate + CoA <=> Acetyl-CoA + 3-Methyl-2-oxobutanoic acid + H2O (R01213, EC 2.3.3.13). Catalysed by 2-isopropylmalate synthase: leuA (KZ699_09770).
(2) alpha-Isopropylmalate => (2R,3S)-3-Isopropylmalate. alpha-Isopropylmalate <=> 2-Isopropylmaleate + H2O (R03968, EC 4.2.1.33). Catalysed by 3-isopropylmalate/(R)-2-methylmalate dehydratase large subunit: leuC (KZ699_12150); 3-isopropylmalate/(R)-2-methylmalate dehydratase small subunit: leuD (KZ699_12550). Then: (2R,3S)-3-Isopropylmalate <=> 2-Isopropylmaleate + H2O (R04001, EC 4.2.1.33). Catalysed by 3-isopropylmalate/(R)-2-methylmalate dehydratase large subunit: leuC; 3-isopropylmalate/(R)-2-methylmalate dehydratase small subunit: leuD.
(3) (2R,3S)-3-Isopropylmalate <=> 4-Methyl-2-oxopentanoate. (2R,3S)-3-Isopropylmalate + NAD+ <=> (2S)-2-Isopropyl-3-oxosuccinate + NADH + H+ (R04426, EC 1.1.1.85). Catalysed by 3-isopropylmalate dehydrogenase: leuB (KZ699_12555). Then: 4-Methyl-2-oxopentanoate + CO2 <=> (2S)-2-Isopropyl-3-oxosuccinate (R01652). Non-enzymatic.

## Reaction sequence 37 (genes listed for only part of it)
(1) Acetyl-CoA <=> Malonyl-CoA. ATP + Acetyl-CoA + HCO3- <=> ADP + Orthophosphate + Malonyl-CoA (R00742, EC 6.4.1.2). Catalysed by acetyl-CoA carboxylase, biotin carboxylase subunit: accC (KZ699_05235), accC (KZ699_19365); acetyl-CoA carboxylase carboxyl transferase subunit alpha: KZ699_18220; acetyl-CoA carboxylase carboxyl transferase subunit beta: accD (KZ699_12870); acetyl-CoA carboxylase biotin carboxyl carrier protein: accB (KZ699_05240), accB (KZ699_19360); acetyl-CoA/propionyl-CoA/long-chain acyl-CoA carboxylase, biotin carboxylase, biotin carboxyl carrier protein: KZ699_19750.
(2) Malonyl-CoA <=> Malonyl-[acyl-carrier protein]. Malonyl-CoA + Acyl-carrier protein <=> CoA + Malonyl-[acyl-carrier protein] (R01626, EC 2.3.1.39). Catalysed by [acyl-carrier-protein] S-malonyltransferase: fabD (KZ699_04100).
(3) From the substrate of step 1: Acetyl-CoA <=> Acetyl-[acyl-carrier protein]. Reaction R01624. No gene is listed for this step.
(4) Acetyl-[acyl-carrier protein] + Malonyl-[acyl-carrier protein] <=> Acetoacetyl-[acp]. Reaction R04355 (fabB, fabF, KZ699_06410, KZ699_06415), as in step 1 of reaction sequence 1.
- Alternative to steps 3-4: Acetyl-CoA + Malonyl-[acyl-carrier protein] <=> Acetoacetyl-[acp]. Acetyl-CoA + Malonyl-[acyl-carrier protein] <=> Acetoacetyl-[acp] + CoA + CO2 (R10707, EC 2.3.1.180). Catalysed by 3-oxoacyl-[acyl-carrier-protein] synthase III: KZ699_04545, KZ699_20370.

## Reaction sequence 38 (genes listed for only part of it)
(1) D-Glucose 1-phosphate <=> UDP-glucose. UTP + D-Glucose 1-phosphate <=> Diphosphate + UDP-glucose (R00289, EC 2.7.7.9). Catalysed by UTP--glucose-1-phosphate uridylyltransferase: galU (KZ699_18755), KZ699_20585.
(2) UDP-glucose <=> Amylose. Reaction R00292. No gene is listed for this step.
(3) From the substrate of step 1: D-Glucose 1-phosphate <=> ADP-glucose. ATP + D-Glucose 1-phosphate <=> Diphosphate + ADP-glucose (R00948, EC 2.7.7.27). Catalysed by glucose-1-phosphate adenylyltransferase: glgC (KZ699_20710).
(4) ADP-glucose <=> Amylose. ADP-glucose + Amylose <=> ADP + Amylose (R02421, EC 2.4.1.21). Catalysed by starch synthase: glgA (KZ699_20705).
(5) Amylose <=> Starch (R02110, EC 2.4.1.18). Catalysed by 1,4-alpha-glucan branching enzyme: glgB (KZ699_20715).

## Reaction sequence 39
(1) Octanoyl-[acp] <=> [Lipoyl-carrier protein E2]-N6-octanoyl-L-lysine. Octanoyl-[acp] + Lipoyl-carrier protein E2 <=> [Lipoyl-carrier protein E2]-N6-octanoyl-L-lysine + Acyl-carrier protein (R12427, EC 2.3.1.181). Catalysed by lipoyl(octanoyl) transferase: lipB (KZ699_06245).
(2) [Lipoyl-carrier protein E2]-N6-octanoyl-L-lysine <=> Enzyme N6-(dihydrolipoyl)lysine. [Lipoyl-carrier protein E2]-N6-octanoyl-L-lysine + [Fe-S] cluster scaffold protein carrying a [4Fe-4S]2+ cluster + 2 S-Adenosyl-L-methionine + 2 Reduced [2Fe-2S] ferredoxin + 8 H+ <=> Enzyme N6-(dihydrolipoyl)lysine + [Fe-S] cluster scaffold protein + 2 Hydrogen sulfide + 4 Fe2+ + 2 L-Methionine + 2 5'-Deoxyadenosine + 2 Oxidized [2Fe-2S] ferredoxin (R12423, EC 2.8.1.8). Catalysed by lipoyl synthase: lipA (KZ699_05590).
(3) From the substrate of step 1: Octanoyl-[acp] <=> [Glycine cleavage system H]-N6-octanoyl-L-lysine. Octanoyl-[acp] + Glycine cleavage system H <=> [Glycine cleavage system H]-N6-octanoyl-L-lysine + Acyl-carrier protein (R12428, EC 2.3.1.181). Catalysed by lipoyl(octanoyl) transferase: lipB.
(4) [Glycine cleavage system H]-N6-octanoyl-L-lysine <=> Dihydrolipoylprotein. [Glycine cleavage system H]-N6-octanoyl-L-lysine + [Fe-S] cluster scaffold protein carrying a [4Fe-4S]2+ cluster + 2 S-Adenosyl-L-methionine + 2 Reduced [2Fe-2S] ferredoxin + 8 H+ <=> Dihydrolipoylprotein + [Fe-S] cluster scaffold protein + 2 Hydrogen sulfide + 4 Fe2+ + 2 L-Methionine + 2 5'-Deoxyadenosine + 2 Oxidized [2Fe-2S] ferredoxin (R12424, EC 2.8.1.8). Catalysed by lipoyl synthase: lipA.

## Reaction sequence 40
(1) GMP <=> Guanosine. GMP + H2O <=> Guanosine + Orthophosphate (R01227, EC 3.1.3.5). Catalysed by 5'/3'-nucleotidase: surE; 5'-nucleotidase / UDP-sugar diphosphatase: KZ699_18720.
(2) Guanosine <=> Guanine. Guanosine + Orthophosphate <=> Guanine + alpha-D-Ribose 1-phosphate (R02147, EC 2.4.2.1). Catalysed by purine-nucleoside phosphorylase: KZ699_13405; purine-nucleoside/S-methyl-5'-thioadenosine phosphorylase / adenosine deaminase: pgeF.
(3) Guanine <=> Xanthine. Guanine + H2O <=> Xanthine + Ammonia (R01676, EC 3.5.4.3). Catalysed by guanine deaminase: guaD (KZ699_10030).
(4) Xanthine <=> Urate. Reaction R02103 (xdhA, KZ699_24770, xdhB), as in step 7 of reaction sequence 22.

## Reaction sequence 41
(1) Ectoine <=> N(alpha)-Acetyl-L-2,4-diaminobutyrate. Ectoine + H2O <=> N(alpha)-Acetyl-L-2,4-diaminobutyrate (R09800, EC 3.5.4.44). Catalysed by ectoine hydrolase: doeA (KZ699_23820).
(2) N(alpha)-Acetyl-L-2,4-diaminobutyrate <=> L-2,4-Diaminobutanoate. N(alpha)-Acetyl-L-2,4-diaminobutyrate + H2O <=> L-2,4-Diaminobutanoate + Acetate (R09801, EC 3.5.1.125). Catalysed by N2-acetyl-L-2,4-diaminobutanoate deacetylase: doeB (KZ699_23815).
(3) L-2,4-Diaminobutanoate <=> L-Aspartate 4-semialdehyde. L-Glutamate + L-Aspartate 4-semialdehyde <=> 2-Oxoglutarate + L-2,4-Diaminobutanoate (R06977, EC 2.6.1.76). Catalysed by L-2,4-diaminobutyrate transaminase: KZ699_23840.
(4) L-Aspartate 4-semialdehyde <=> L-Aspartate. L-Aspartate 4-semialdehyde + NAD+ + H2O <=> L-Aspartate + NADH + H+ (R09805, EC 1.2.1.-). Catalysed by aspartate-semialdehyde dehydrogenase: KZ699_23845.

## Reaction sequence 42
(1) 5-(2-Hydroxyethyl)-4-methylthiazole <=> 4-Methyl-5-(2-phosphooxyethyl)thiazole. ATP + 5-(2-Hydroxyethyl)-4-methylthiazole <=> ADP + 4-Methyl-5-(2-phosphooxyethyl)thiazole (R04448, EC 2.7.1.50). Catalysed by hydroxyethylthiazole kinase: KZ699_15960.
(2) New starting compound: 4-Amino-5-hydroxymethyl-2-methylpyrimidine <=> 4-Amino-2-methyl-5-(phosphooxymethyl)pyrimidine. ATP + 4-Amino-5-hydroxymethyl-2-methylpyrimidine <=> ADP + 4-Amino-2-methyl-5-(phosphooxymethyl)pyrimidine (R03471, EC 2.7.1.49). Catalysed by hydroxymethylpyrimidine/phosphomethylpyrimidine kinase: thiD (KZ699_15970).
(3) 4-Amino-2-methyl-5-(phosphooxymethyl)pyrimidine <=> 4-Amino-5-hydroxymethyl-2-methylpyrimidine diphosphate. ATP + 4-Amino-2-methyl-5-(phosphooxymethyl)pyrimidine <=> ADP + 4-Amino-5-hydroxymethyl-2-methylpyrimidine diphosphate (R04509, EC 2.7.4.7). Catalysed by hydroxymethylpyrimidine/phosphomethylpyrimidine kinase: thiD.
(4) 4-Amino-5-hydroxymethyl-2-methylpyrimidine diphosphate + 4-Methyl-5-(2-phosphooxyethyl)thiazole <=> Thiamin monophosphate. 4-Amino-5-hydroxymethyl-2-methylpyrimidine diphosphate + 4-Methyl-5-(2-phosphooxyethyl)thiazole <=> Diphosphate + Thiamin monophosphate (R03223, EC 2.5.1.3). Catalysed by thiamine-phosphate pyrophosphorylase: thiE (KZ699_15965), KZ699_18620.

## Reaction sequence 43
(1) 3-Phospho-D-glycerate <=> 3-Phosphonooxypyruvate. 3-Phospho-D-glycerate + NAD+ <=> 3-Phosphonooxypyruvate + NADH + H+ (R01513, EC 1.1.1.95). Catalysed by D-3-phosphoglycerate dehydrogenase / 2-oxoglutarate reductase: KZ699_18290, serA (KZ699_18380).
(2) 3-Phosphonooxypyruvate <=> O-Phospho-L-serine. O-Phospho-L-serine + 2-Oxoglutarate <=> 3-Phosphonooxypyruvate + L-Glutamate (R04173, EC 2.6.1.52). Catalysed by phosphoserine aminotransferase: KZ699_18385.
(3) O-Phospho-L-serine <=> L-Serine. O-Phospho-L-serine + H2O <=> L-Serine + Orthophosphate (R00582, EC 3.1.3.3). Catalysed by phosphoserine phosphatase: serB (KZ699_08695).

## Reaction sequence 44
(1) L-Glutamate <=> L-Glutamyl 5-phosphate. ATP + L-Glutamate <=> ADP + L-Glutamyl 5-phosphate (R00239, EC 2.7.2.11). Catalysed by glutamate 5-kinase: proB (KZ699_12500).
(2) L-Glutamyl 5-phosphate <=> L-Glutamate 5-semialdehyde. L-Glutamate 5-semialdehyde + Orthophosphate + NADP+ <=> L-Glutamyl 5-phosphate + NADPH + H+ (R03313, EC 1.2.1.41). Catalysed by glutamate-5-semialdehyde dehydrogenase: KZ699_12495.
(3) L-Glutamate 5-semialdehyde <=> (S)-1-Pyrroline-5-carboxylate. L-Glutamate 5-semialdehyde <=> (S)-1-Pyrroline-5-carboxylate + H2O (R03314). Non-enzymatic.
(4) (S)-1-Pyrroline-5-carboxylate <=> L-Proline. L-Proline + NADP+ <=> (S)-1-Pyrroline-5-carboxylate + NADPH + H+ (R01251, EC 1.5.1.2). Catalysed by pyrroline-5-carboxylate reductase: proC (KZ699_09490), KZ699_20205.

## Reaction sequence 45
(1) Propanoyl-CoA <=> (S)-Methylmalonyl-CoA. ATP + Propanoyl-CoA + HCO3- <=> ADP + Orthophosphate + (S)-Methylmalonyl-CoA (R01859, EC 6.4.1.3). Catalysed by propionyl-CoA carboxylase alpha subunit: KZ699_17970; propionyl-CoA carboxylase beta subunit: KZ699_17995; acetyl-CoA/propionyl-CoA/long-chain acyl-CoA carboxylase, biotin carboxylase, biotin carboxyl carrier protein: KZ699_19750.
(2) (S)-Methylmalonyl-CoA <=> (R)-Methylmalonyl-CoA. (R)-Methylmalonyl-CoA <=> (S)-Methylmalonyl-CoA (R02765, EC 5.1.99.1). Catalysed by methylmalonyl-CoA/ethylmalonyl-CoA epimerase: mce (KZ699_17960).
(3) (R)-Methylmalonyl-CoA <=> Succinyl-CoA (R00833, EC 5.4.99.2). Catalysed by methylmalonyl-CoA mutase: scpA (KZ699_17965).

## Reaction sequence 46
(1) alpha-D-Glucose <=> alpha-D-Glucose 6-phosphate. ATP + alpha-D-Glucose <=> ADP + alpha-D-Glucose 6-phosphate (R01786, EC 2.7.1.2). Catalysed by glucokinase: KZ699_13655.
(2) alpha-D-Glucose 6-phosphate <=> D-Glucose 1-phosphate. D-Glucose 1-phosphate <=> alpha-D-Glucose 6-phosphate (R00959, EC 5.4.2.2). Catalysed by phosphoglucomutase: KZ699_20700.
(3) D-Glucose 1-phosphate <=> UDP-glucose. Reaction R00289 (galU, KZ699_20585), as in step 1 of reaction sequence 38.

## Reaction sequence 47
(1) Choline <=> Betaine aldehyde. Choline + Acceptor <=> Betaine aldehyde + Reduced acceptor (R01025, EC 1.1.99.1). Catalysed by choline dehydrogenase: betA (KZ699_02765).
(2) Betaine aldehyde <=> Betaine. Betaine aldehyde + NAD+ + H2O <=> Betaine + NADH + 2 H+ (R02565, EC 1.2.1.8). Catalysed by betaine-aldehyde dehydrogenase: betB (KZ699_02760). Alternatively: Betaine aldehyde + NADP+ + H2O <=> Betaine + NADPH + 2 H+ (R02566, EC 1.2.1.8). Catalysed by betaine-aldehyde dehydrogenase: betB.

## Reaction sequence 48
(1) Nitrate <=> Nitrite. Reaction R00798 (KZ699_19685, napA, KZ699_22035), as in step 1 of reaction sequence 19.
(2) Nitrite <=> Ammonia. Ammonia + 3 NAD+ + 2 H2O <=> Nitrite + 3 NADH + 3 H+ (R00787, EC 1.7.1.4). Catalysed by nitrite reductase [NAD(P)H] small subunit: nirD (KZ699_19690); nitrite reductase [NAD(P)H] large subunit: nirB (KZ699_19695). Alternatively: Ammonia + 3 NADP+ + 2 H2O <=> Nitrite + 3 NADPH + 3 H+ (R00789, EC 1.7.1.4). Catalysed by nitrite reductase [NAD(P)H] small subunit: nirD; nitrite reductase [NAD(P)H] large subunit: nirB.

## Reaction sequence 49
(1) Phosphatidylethanolamine <=> Phosphatidyl-N-methylethanolamine. S-Adenosyl-L-methionine + Phosphatidylethanolamine <=> S-Adenosyl-L-homocysteine + Phosphatidyl-N-methylethanolamine (R02056, EC 2.1.1.17). Catalysed by phosphatidylethanolamine/phosphatidyl-N-methylethanolamine N-methyltransferase: KZ699_14220.
(2) Phosphatidyl-N-methylethanolamine <=> Phosphatidyl-N-dimethylethanolamine. S-Adenosyl-L-methionine + Phosphatidyl-N-methylethanolamine <=> S-Adenosyl-L-homocysteine + Phosphatidyl-N-dimethylethanolamine (R03424, EC 2.1.1.71). Catalysed by phosphatidylethanolamine/phosphatidyl-N-methylethanolamine N-methyltransferase: KZ699_14220.
(3) Phosphatidyl-N-dimethylethanolamine <=> Phosphatidylcholine. S-Adenosyl-L-methionine + Phosphatidyl-N-dimethylethanolamine <=> S-Adenosyl-L-homocysteine + Phosphatidylcholine (R01320, EC 2.1.1.71). Catalysed by phosphatidylethanolamine/phosphatidyl-N-methylethanolamine N-methyltransferase: KZ699_14220.

## Reaction sequence 50
(1) Phosphatidate <=> CDP-diacylglycerol. CTP + Phosphatidate <=> Diphosphate + CDP-diacylglycerol (R01799, EC 2.7.7.41). Catalysed by phosphatidate cytidylyltransferase: KZ699_05475.
(2) CDP-diacylglycerol <=> Phosphatidylserine. CDP-diacylglycerol + L-Serine <=> CMP + Phosphatidylserine (R01800, EC 2.7.8.8). Catalysed by CDP-diacylglycerol---serine O-phosphatidyltransferase: pssA (KZ699_03940).
(3) Phosphatidylserine <=> Phosphatidylethanolamine. Phosphatidylserine <=> Phosphatidylethanolamine + CO2 (R02055, EC 4.1.1.65). Catalysed by phosphatidylserine decarboxylase: KZ699_03945.

## Reaction sequence 51
(1) Carbamoyl phosphate + L-Ornithine <=> L-Citrulline. Carbamoyl phosphate + L-Ornithine <=> Orthophosphate + L-Citrulline (R01398, EC 2.1.3.3). Catalysed by ornithine carbamoyltransferase: argF (KZ699_00505).
(2) L-Citrulline + L-Aspartate <=> N-(L-Arginino)succinate. ATP + L-Citrulline + L-Aspartate <=> AMP + Diphosphate + N-(L-Arginino)succinate (R01954, EC 6.3.4.5). Catalysed by argininosuccinate synthase: KZ699_11950.
(3) N-(L-Arginino)succinate <=> L-Arginine + Fumarate. N-(L-Arginino)succinate <=> Fumarate + L-Arginine (R01086, EC 4.3.2.1). Catalysed by argininosuccinate lyase: argH (KZ699_18060), argH (KZ699_23235).

## Reaction sequence 52
(1) UDP-glucose <=> UDP-glucuronate. UDP-glucose + H2O + 2 NAD+ <=> UDP-glucuronate + 2 NADH + 2 H+ (R00286, EC 1.1.1.22). Catalysed by UDPglucose 6-dehydrogenase: KZ699_21055.
(2) UDP-glucuronate <=> UDP-D-xylose. UDP-glucuronate <=> UDP-D-xylose + CO2 (R01384, EC 4.1.1.35). Catalysed by UDP-glucuronate decarboxylase: KZ699_16085.
(3) UDP-D-xylose <=> UDP-L-arabinose. UDP-L-arabinose <=> UDP-D-xylose (R01473, EC 5.1.3.5). Catalysed by UDP-arabinose 4-epimerase: galE (KZ699_16080).

## Reaction sequence 53
(1) D-Fructose 6-phosphate <=> D-Mannose 6-phosphate. D-Mannose 6-phosphate <=> D-Fructose 6-phosphate (R00772, EC 5.3.1.8). Catalysed by mannose-1-phosphate guanylyltransferase / mannose-6-phosphate isomerase: KZ699_16270; mannose-6-phosphate isomerase: KZ699_16060.
(2) D-Mannose 6-phosphate <=> D-Mannose 1-phosphate (R01818, EC 5.4.2.8). Catalysed by phosphomannomutase: KZ699_10295.
(3) D-Mannose 1-phosphate <=> GDP-mannose. GTP + D-Mannose 1-phosphate <=> Diphosphate + GDP-mannose (R00885, EC 2.7.7.13). Catalysed by mannose-1-phosphate guanylyltransferase / mannose-6-phosphate isomerase: KZ699_16270.

## Reaction sequence 54
(1) L-Serine <=> O-Acetyl-L-serine. L-Serine + Acetyl-CoA <=> O-Acetyl-L-serine + CoA (R00586, EC 2.3.1.30). Catalysed by serine O-acetyltransferase: cysE (KZ699_06310).
(2) O-Acetyl-L-serine + Hydrogen sulfide <=> L-Cysteine. O-Acetyl-L-serine + Hydrogen sulfide <=> L-Cysteine + Acetate (R00897, EC 2.5.1.47). Catalysed by cysteine synthase: KZ699_04685, cysK (KZ699_14280).

## Reaction sequence 55 (genes listed for only part of it)
(1) Dimethylallyl diphosphate + Isopentenyl diphosphate <=> Geranyl diphosphate. Dimethylallyl diphosphate + Isopentenyl diphosphate <=> Diphosphate + Geranyl diphosphate (R01658, EC 2.5.1.1). Catalysed by farnesyl diphosphate synthase: KZ699_12215.
(2) Geranyl diphosphate + Isopentenyl diphosphate <=> trans,trans-Farnesyl diphosphate. Geranyl diphosphate + Isopentenyl diphosphate <=> Diphosphate + trans,trans-Farnesyl diphosphate (R02003, EC 2.5.1.10). Catalysed by farnesyl diphosphate synthase: KZ699_12215.
(3) trans,trans-Farnesyl diphosphate + Isopentenyl diphosphate <=> Geranylgeranyl diphosphate. Reaction R02061. No gene is listed for this step.

## Reaction sequence 56
(1) L-Arginine <=> L-Ornithine. L-Arginine + H2O <=> L-Ornithine + Urea (R00551, EC 3.5.3.1). Catalysed by arginase: rocF (KZ699_20385).
(2) L-Ornithine <=> Putrescine. L-Ornithine <=> Putrescine + CO2 (R00670, EC 4.1.1.17). Catalysed by ornithine decarboxylase: odc2 (KZ699_15435).

## Reaction sequence 57
(1) L-Glutamate <=> gamma-L-Glutamyl-L-cysteine. ATP + L-Glutamate + L-Cysteine <=> ADP + Orthophosphate + gamma-L-Glutamyl-L-cysteine (R00894, EC 6.3.2.2). Catalysed by glutamate---cysteine ligase: KZ699_01775.
(2) gamma-L-Glutamyl-L-cysteine <=> Glutathione. ATP + gamma-L-Glutamyl-L-cysteine + Glycine <=> ADP + Orthophosphate + Glutathione (R00497, EC 6.3.2.3). Catalysed by glutathione synthase: gshB (KZ699_14270).

## Reaction sequence 58
(1) (S)-Malate <=> Pyruvate + CO2. (S)-Malate + NADP+ <=> Pyruvate + CO2 + NADPH + H+ (R00216, EC 1.1.1.40). Catalysed by malate dehydrogenase (oxaloacetate-decarboxylating)(NADP+): KZ699_06695, KZ699_16275.
(2) Pyruvate <=> Phosphoenolpyruvate. ATP + Pyruvate + Orthophosphate <=> AMP + Phosphoenolpyruvate + Diphosphate (R00206, EC 2.7.9.1). Catalysed by pyruvate, orthophosphate dikinase: ppdK (KZ699_02520).

## Reaction sequence 59
(1) L-Proline <=> (S)-1-Pyrroline-5-carboxylate. L-Proline + Quinone <=> (S)-1-Pyrroline-5-carboxylate + Hydroquinone (R01253, EC 1.5.5.2). Catalysed by RHH-type transcriptional regulator, proline utilization regulon repressor / proline dehydrogenase / delta 1-pyrroline-5-carboxylate dehydrogenase: putA (KZ699_21080).
(2) (S)-1-Pyrroline-5-carboxylate <=> L-Glutamate 5-semialdehyde. L-Glutamate 5-semialdehyde <=> (S)-1-Pyrroline-5-carboxylate + H2O (R03314). Non-enzymatic.
(3) L-Glutamate 5-semialdehyde <=> L-Glutamate. L-Glutamate 5-semialdehyde + NADP+ + H2O <=> L-Glutamate + NADPH + H+ (R13148, EC 1.2.1.88). Catalysed by RHH-type transcriptional regulator, proline utilization regulon repressor / proline dehydrogenase / delta 1-pyrroline-5-carboxylate dehydrogenase: putA.

## Reaction sequence 60 (genes listed for only part of it)
(1) Palmitoyl-CoA <=> trans-Hexadec-2-enoyl-CoA. Palmitoyl-CoA + FAD <=> trans-Hexadec-2-enoyl-CoA + FADH2 (R01279, EC 1.3.8.7). Catalysed by acyl-CoA dehydrogenase: KZ699_11475.
(2) trans-Hexadec-2-enoyl-CoA <=> (S)-3-Hydroxyhexadecanoyl-CoA. (S)-3-Hydroxyhexadecanoyl-CoA <=> trans-Hexadec-2-enoyl-CoA + H2O (R04738, EC 4.2.1.17). Catalysed by enoyl-CoA hydratase: KZ699_14330; 3-hydroxyacyl-CoA dehydrogenase / enoyl-CoA hydratase / 3-hydroxybutyryl-CoA epimerase: KZ699_01025.
(3) (S)-3-Hydroxyhexadecanoyl-CoA <=> 3-Oxopalmitoyl-CoA. (S)-3-Hydroxyhexadecanoyl-CoA + NAD+ <=> 3-Oxopalmitoyl-CoA + NADH + H+ (R04737, EC 1.1.1.35). Catalysed by 3-hydroxyacyl-CoA dehydrogenase / enoyl-CoA hydratase / 3-hydroxybutyryl-CoA epimerase: KZ699_01025.
(4) 3-Oxopalmitoyl-CoA <=> Tetradecanoyl-CoA + Acetyl-CoA. Reaction R03991. No gene is listed for this step.
(5) Tetradecanoyl-CoA <=> trans-Tetradec-2-enoyl-CoA. Tetradecanoyl-CoA + FAD <=> trans-Tetradec-2-enoyl-CoA + FADH2 (R03990, EC 1.3.8.7). Catalysed by acyl-CoA dehydrogenase: KZ699_11475.
(6) trans-Tetradec-2-enoyl-CoA <=> (S)-3-Hydroxytetradecanoyl-CoA. (S)-3-Hydroxytetradecanoyl-CoA <=> trans-Tetradec-2-enoyl-CoA + H2O (R04740, EC 4.2.1.17). Catalysed by enoyl-CoA hydratase: KZ699_14330; 3-hydroxyacyl-CoA dehydrogenase / enoyl-CoA hydratase / 3-hydroxybutyryl-CoA epimerase: KZ699_01025.
(7) (S)-3-Hydroxytetradecanoyl-CoA <=> 3-Oxotetradecanoyl-CoA. (S)-3-Hydroxytetradecanoyl-CoA + NAD+ <=> 3-Oxotetradecanoyl-CoA + NADH (R04739, EC 1.1.1.35). Catalysed by 3-hydroxyacyl-CoA dehydrogenase / enoyl-CoA hydratase / 3-hydroxybutyryl-CoA epimerase: KZ699_01025.
(8) 3-Oxotetradecanoyl-CoA <=> Lauroyl-CoA + Acetyl-CoA. Reaction R03858. No gene is listed for this step.
(9) Lauroyl-CoA <=> 2-trans-Dodecenoyl-CoA. Lauroyl-CoA + FAD <=> 2-trans-Dodecenoyl-CoA + FADH2 (R03857, EC 1.3.8.7). Catalysed by acyl-CoA dehydrogenase: KZ699_11475.
(10) 2-trans-Dodecenoyl-CoA <=> (S)-3-Hydroxydodecanoyl-CoA. (S)-3-Hydroxydodecanoyl-CoA <=> 2-trans-Dodecenoyl-CoA + H2O (R04170, EC 4.2.1.17). Catalysed by enoyl-CoA hydratase: KZ699_14330; 3-hydroxyacyl-CoA dehydrogenase / enoyl-CoA hydratase / 3-hydroxybutyryl-CoA epimerase: KZ699_01025.
(11) (S)-3-Hydroxydodecanoyl-CoA <=> 3-Oxododecanoyl-CoA. (S)-3-Hydroxydodecanoyl-CoA + NAD+ <=> 3-Oxododecanoyl-CoA + NADH + H+ (R04741, EC 1.1.1.35). Catalysed by 3-hydroxyacyl-CoA dehydrogenase / enoyl-CoA hydratase / 3-hydroxybutyryl-CoA epimerase: KZ699_01025.
(12) 3-Oxododecanoyl-CoA <=> Decanoyl-CoA + Acetyl-CoA. Reaction R04742. No gene is listed for this step.
(13) Decanoyl-CoA <=> trans-Dec-2-enoyl-CoA. Decanoyl-CoA + FAD <=> trans-Dec-2-enoyl-CoA + FADH2 (R04754, EC 1.3.8.7). Catalysed by acyl-CoA dehydrogenase: KZ699_11475.
(14) trans-Dec-2-enoyl-CoA <=> (S)-Hydroxydecanoyl-CoA. (S)-Hydroxydecanoyl-CoA <=> trans-Dec-2-enoyl-CoA + H2O (R04744, EC 4.2.1.17). Catalysed by enoyl-CoA hydratase: KZ699_14330; 3-hydroxyacyl-CoA dehydrogenase / enoyl-CoA hydratase / 3-hydroxybutyryl-CoA epimerase: KZ699_01025.
(15) (S)-Hydroxydecanoyl-CoA <=> 3-Oxodecanoyl-CoA. Reaction R04743. No gene is listed for this step.
(16) 3-Oxodecanoyl-CoA <=> Octanoyl-CoA + Acetyl-CoA. Reaction R03778. No gene is listed for this step.
(17) Octanoyl-CoA <=> trans-Oct-2-enoyl-CoA. Octanoyl-CoA + FAD <=> trans-Oct-2-enoyl-CoA + FADH2 (R03777, EC 1.3.8.7). Catalysed by acyl-CoA dehydrogenase: KZ699_11475.
(18) trans-Oct-2-enoyl-CoA <=> (S)-3-Hydroxyoctanoyl-CoA. (S)-3-Hydroxyoctanoyl-CoA <=> trans-Oct-2-enoyl-CoA + H2O (R04746, EC 4.2.1.17). Catalysed by enoyl-CoA hydratase: KZ699_14330; 3-hydroxyacyl-CoA dehydrogenase / enoyl-CoA hydratase / 3-hydroxybutyryl-CoA epimerase: KZ699_01025.
(19) (S)-3-Hydroxyoctanoyl-CoA <=> 3-Oxooctanoyl-CoA. (S)-3-Hydroxyoctanoyl-CoA + NAD+ <=> 3-Oxooctanoyl-CoA + NADH + H+ (R04745, EC 1.1.1.35). Catalysed by 3-hydroxyacyl-CoA dehydrogenase / enoyl-CoA hydratase / 3-hydroxybutyryl-CoA epimerase: KZ699_01025.
(20) 3-Oxooctanoyl-CoA <=> Hexanoyl-CoA + Acetyl-CoA. Reaction R04747. No gene is listed for this step.
(21) Hexanoyl-CoA <=> trans-Hex-2-enoyl-CoA. Hexanoyl-CoA + FAD <=> trans-Hex-2-enoyl-CoA + FADH2 (R04751, EC 1.3.8.1, 1.3.8.7). Catalysed by butyryl-CoA dehydrogenase: KZ699_17500; acyl-CoA dehydrogenase: KZ699_11475.
(22) trans-Hex-2-enoyl-CoA <=> (S)-Hydroxyhexanoyl-CoA. (S)-Hydroxyhexanoyl-CoA <=> trans-Hex-2-enoyl-CoA + H2O (R04749, EC 4.2.1.17). Catalysed by enoyl-CoA hydratase: KZ699_14330; 3-hydroxyacyl-CoA dehydrogenase / enoyl-CoA hydratase / 3-hydroxybutyryl-CoA epimerase: KZ699_01025.
(23) (S)-Hydroxyhexanoyl-CoA <=> 3-Oxohexanoyl-CoA. (S)-Hydroxyhexanoyl-CoA + NAD+ <=> 3-Oxohexanoyl-CoA + NADH + H+ (R04748, EC 1.1.1.35). Catalysed by 3-hydroxyacyl-CoA dehydrogenase / enoyl-CoA hydratase / 3-hydroxybutyryl-CoA epimerase: KZ699_01025.
(24) 3-Oxohexanoyl-CoA <=> Butanoyl-CoA + Acetyl-CoA. Acetyl-CoA + Butanoyl-CoA <=> CoA + 3-Oxohexanoyl-CoA (R01177, EC 2.3.1.9). Catalysed by acetyl-CoA C-acetyltransferase: KZ699_01015, KZ699_12440, KZ699_17505.
(25) Butanoyl-CoA <=> Crotonoyl-CoA. Butanoyl-CoA + FAD <=> FADH2 + Crotonoyl-CoA (R01175, EC 1.3.8.1, 1.3.8.7). Catalysed by butyryl-CoA dehydrogenase: KZ699_17500; acyl-CoA dehydrogenase: KZ699_11475.
(26) Crotonoyl-CoA <=> (S)-3-Hydroxybutanoyl-CoA. (S)-3-Hydroxybutanoyl-CoA <=> Crotonoyl-CoA + H2O (R03026, EC 4.2.1.17). Catalysed by enoyl-CoA hydratase: KZ699_14330; 3-hydroxyacyl-CoA dehydrogenase / enoyl-CoA hydratase / 3-hydroxybutyryl-CoA epimerase: KZ699_01025.
(27) (S)-3-Hydroxybutanoyl-CoA <=> Acetoacetyl-CoA. (S)-3-Hydroxybutanoyl-CoA + NAD+ <=> Acetoacetyl-CoA + NADH + H+ (R01975, EC 1.1.1.35). Catalysed by 3-hydroxyacyl-CoA dehydrogenase / enoyl-CoA hydratase / 3-hydroxybutyryl-CoA epimerase: KZ699_01025.
(28) Acetoacetyl-CoA <=> Acetyl-CoA. 2 Acetyl-CoA <=> CoA + Acetoacetyl-CoA (R00238, EC 2.3.1.9). Catalysed by acetyl-CoA C-acetyltransferase: KZ699_01015, KZ699_12440, KZ699_17505.

## Reaction sequence 61 (genes listed for only part of it)
(1) Uroporphyrinogen III <=> Precorrin 2. 2 S-Adenosyl-L-methionine + Uroporphyrinogen III <=> 2 S-Adenosyl-L-homocysteine + Precorrin 2 (R03194, EC 2.1.1.107). Catalysed by uroporphyrin-III C-methyltransferase / precorrin-2 dehydrogenase / sirohydrochlorin ferrochelatase: cysG (KZ699_05680), cysG (KZ699_19680); uroporphyrin-III C-methyltransferase: cobA (KZ699_12570).
(2) Precorrin 2 <=> Sirohydrochlorin. Precorrin 2 + NAD+ <=> Sirohydrochlorin + NADH + H+ (R03947, EC 1.3.1.76). Catalysed by uroporphyrin-III C-methyltransferase / precorrin-2 dehydrogenase / sirohydrochlorin ferrochelatase: cysG.
(3) Sirohydrochlorin <=> Cobalt-sirohydrochlorin. Reaction R05807. No gene is listed for this step.
(4) Cobalt-sirohydrochlorin <=> Cobalt-factor III. Cobalt-sirohydrochlorin + S-Adenosyl-L-methionine <=> Cobalt-factor III + S-Adenosyl-L-homocysteine (R05808, EC 2.1.1.151). Catalysed by precorrin-2/cobalt-factor-2 C20-methyltransferase: KZ699_12605.
(5) Cobalt-factor III <=> Cobalt-precorrin 4. S-Adenosyl-L-methionine + Cobalt-factor III + Reduced acceptor <=> S-Adenosyl-L-homocysteine + Cobalt-precorrin 4 + Acceptor (R11580, EC 2.1.1.272). Catalysed by precorrin-3B C17-methyltransferase / cobalt-factor III methyltransferase: KZ699_12600.
(6) Cobalt-precorrin 4 <=> Cobalt-precorrin 5A. Cobalt-precorrin 4 + S-Adenosyl-L-methionine <=> Cobalt-precorrin 5A + S-Adenosyl-L-homocysteine (R05810, EC 2.1.1.271). Catalysed by precorrin-4/cobalt-precorrin-4 C11-methyltransferase: cobM (KZ699_12580).
(7) Cobalt-precorrin 5A <=> Cobalt-precorrin 5B. Cobalt-precorrin 5A + H2O <=> Cobalt-precorrin 5B + Acetaldehyde (R07772, EC 3.7.1.12). Catalysed by cobalt-precorrin 5A hydrolase: KZ699_12585.
(8) Cobalt-precorrin 5B <=> Cobalt-precorrin 6. Cobalt-precorrin 5B + S-Adenosyl-L-methionine <=> Cobalt-precorrin 6 + S-Adenosyl-L-homocysteine (R07773, EC 2.1.1.195). Catalysed by cobalt-precorrin-5B (C1)-methyltransferase: KZ699_12575.
(9) Cobalt-precorrin 6 <=> Cobalt-dihydro-precorrin 6. Cobalt-precorrin 6 + NADH + H+ <=> Cobalt-dihydro-precorrin 6 + NAD+ (R05812, EC 1.3.1.106). Catalysed by precorrin-6A/cobalt-precorrin-6A reductase: KZ699_12595.
(10) Cobalt-dihydro-precorrin 6 <=> Cobalt-precorrin 7. Cobalt-dihydro-precorrin 6 + S-Adenosyl-L-methionine <=> Cobalt-precorrin 7 + S-Adenosyl-L-homocysteine + CO2 (R07774, EC 2.1.1.196). Catalysed by precorrin-6B C5,15-methyltransferase / cobalt-precorrin-6B C5,C15-methyltransferase: cbiE (KZ699_12590).
(11) Cobalt-precorrin 7 <=> Cobalt-precorrin 8. Cobalt-precorrin 7 + S-Adenosyl-L-methionine <=> Cobalt-precorrin 8 + S-Adenosyl-L-homocysteine (R07775, EC 2.1.1.289). Catalysed by precorrin-6B C5,15-methyltransferase / cobalt-precorrin-6B C5,C15-methyltransferase: cbiE.
(12) Cobalt-precorrin 8 <=> Cobyrinate (R05814, EC 5.4.99.60). Catalysed by precorrin-8X/cobalt-precorrin-8 methylmutase: KZ699_12610.
(13) Cobyrinate <=> Cob(II)yrinate a,c diamide. Cobyrinate + 2 L-Glutamine + 2 ATP + 2 H2O <=> Cob(II)yrinate a,c diamide + 2 L-Glutamate + 2 ADP + 2 Orthophosphate (R05815, EC 6.3.5.11). Catalysed by cobyrinic acid a,c-diamide synthase: KZ699_12565.

## Reaction sequence 62 (genes listed for only part of it)
(1) L-Glutamate <=> L-Glutamyl-tRNA(Glu). tRNA(Glu) + L-Glutamate + ATP <=> L-Glutamyl-tRNA(Glu) + Diphosphate + AMP (R05578, EC 6.1.1.17). Catalysed by glutamyl-tRNA synthetase: gltX (KZ699_15675).
(2) L-Glutamyl-tRNA(Glu) <=> (S)-4-Amino-5-oxopentanoate. Reaction R04109. No gene is listed for this step.
(3) (S)-4-Amino-5-oxopentanoate <=> 5-Aminolevulinate. 5-Aminolevulinate <=> (S)-4-Amino-5-oxopentanoate (R02272, EC 5.4.3.8). Catalysed by glutamate-1-semialdehyde 2,1-aminomutase: KZ699_05895, KZ699_24930.
(4) 5-Aminolevulinate <=> Porphobilinogen. 2 5-Aminolevulinate <=> Porphobilinogen + 2 H2O (R00036, EC 4.2.1.24). Catalysed by porphobilinogen synthase: hemB (KZ699_04460).
(5) Porphobilinogen <=> Hydroxymethylbilane. 4 Porphobilinogen + H2O <=> Hydroxymethylbilane + 4 Ammonia (R00084, EC 2.5.1.61). Catalysed by hydroxymethylbilane synthase: hemC (KZ699_11870).
(6) Hydroxymethylbilane <=> Uroporphyrinogen III. Hydroxymethylbilane <=> Uroporphyrinogen III + H2O (R03165, EC 4.2.1.75). Catalysed by uroporphyrinogen-III synthase: KZ699_11875.
(7) Uroporphyrinogen III <=> Coproporphyrinogen III. Uroporphyrinogen III <=> Coproporphyrinogen III + 4 CO2 (R03197, EC 4.1.1.37). Catalysed by uroporphyrinogen decarboxylase: hemE (KZ699_12770).
(8) Coproporphyrinogen III <=> Protoporphyrinogen IX. Coproporphyrinogen III + Oxygen <=> Protoporphyrinogen IX + 2 CO2 + 2 H2O (R03220, EC 1.3.3.3). Catalysed by coproporphyrinogen III oxidase: hemF (KZ699_09680). Alternatively: Coproporphyrinogen III + 2 S-Adenosyl-L-methionine <=> Protoporphyrinogen IX + 2 CO2 + 2 L-Methionine + 2 5'-Deoxyadenosine (R06895, EC 1.3.98.3). Catalysed by oxygen-independent coproporphyrinogen III oxidase: hemN (KZ699_06435).
(9) Protoporphyrinogen IX <=> Protoporphyrin. Protoporphyrinogen IX + 3 Acceptor <=> Protoporphyrin + 3 Reduced acceptor (R12605, EC 1.3.99.-). Catalysed by protoporphyrinogen IX oxidase: hemJ (KZ699_12765).
(10) Protoporphyrin <=> Heme. Protoporphyrin + Fe2+ <=> Heme + 2 H+ (R00310, EC 4.98.1.1). Catalysed by protoporphyrin/coproporphyrin ferrochelatase: hemH (KZ699_18725).

## Reaction sequence 63 (genes listed for only part of it)
(1) Uroporphyrinogen III <=> Precorrin 2. Reaction R03194 (cysG, cobA), as in step 1 of reaction sequence 61.
(2) Precorrin 2 <=> Precorrin 3A. S-Adenosyl-L-methionine + Precorrin 2 <=> S-Adenosyl-L-homocysteine + Precorrin 3A + H+ (R03948, EC 2.1.1.130). Catalysed by precorrin-2/cobalt-factor-2 C20-methyltransferase: KZ699_12605.
(3) Precorrin 3A <=> Precorrin 3B. Precorrin 3A + Oxygen + NADH + H+ <=> Precorrin 3B + NAD+ + H2O (R05217, EC 1.14.13.83). Catalysed by precorrin-3B synthase: cobG (KZ699_12615).
(4) Precorrin 3B <=> Precorrin 4. S-Adenosyl-L-methionine + Precorrin 3B <=> S-Adenosyl-L-homocysteine + Precorrin 4 (R05180, EC 2.1.1.131). Catalysed by precorrin-3B C17-methyltransferase / cobalt-factor III methyltransferase: KZ699_12600.
(5) Precorrin 4 <=> Precorrin 5. S-Adenosyl-L-methionine + Precorrin 4 <=> S-Adenosyl-L-homocysteine + Precorrin 5 (R05181, EC 2.1.1.133). Catalysed by precorrin-4/cobalt-precorrin-4 C11-methyltransferase: cobM.
(6) Precorrin 5 <=> Precorrin 6X. Reaction R05219. No gene is listed for this step.
(7) Precorrin 6X <=> Precorrin 6Y. Precorrin 6Y + NADP+ <=> Precorrin 6X + NADPH + H+ (R05150, EC 1.3.1.54). Catalysed by precorrin-6A/cobalt-precorrin-6A reductase: KZ699_12595.
(8) Precorrin 6Y <=> Precorrin 8X. 2 S-Adenosyl-L-methionine + Precorrin 6Y <=> 2 S-Adenosyl-L-homocysteine + Precorrin 8X + CO2 (R05149, EC 2.1.1.132). Catalysed by precorrin-6B C5,15-methyltransferase / cobalt-precorrin-6B C5,C15-methyltransferase: cbiE.
(9) Precorrin 8X <=> Hydrogenobyrinate (R05177, EC 5.4.99.61). Catalysed by precorrin-8X/cobalt-precorrin-8 methylmutase: KZ699_12610.
(10) Hydrogenobyrinate <=> Hydrogenobyrinate a,c diamide. Hydrogenobyrinate + 2 L-Glutamine + 2 ATP + 2 H2O <=> Hydrogenobyrinate a,c diamide + 2 Orthophosphate + 2 L-Glutamate + 2 ADP (R05224, EC 6.3.5.9). Catalysed by cobyrinic acid a,c-diamide synthase: KZ699_12565.

The pathway described above: Metabolic pathways - Agrobacterium cucumeris
KEGG pathway acuc01100
